Cardiolipin Biosynthesis CL(20:3(11Z,14Z,17Z)/18:1(9Z)/14:0/18:0) (SMP0240694)

Organism: Homo sapiens
Category: Metabolite Pathway / Metabolic

Reactions among these elements
1. Dihydroxyacetone phosphate + NADH => Glycerol 3-phosphate + NAD; enzyme: Glycerol-3-phosphate dehydrogenase [NAD(+)], cytoplasmic (GPD1)

Proteins
Glycerol-3-phosphate dehydrogenase [NAD(+)], cytoplasmic (GPD1, P21695); 1-Acyl-sn-glycerol-3-phosphate acyltransferase epsilon (AGPAT5, Q9NUQ2); Phosphatidate cytidylyltransferase 2 (CDS2, O95674); CDP-diacylglycerol--glycerol-3-phosphate 3-phosphatidyltransferase, mitochondrial (PGS1, Q32NB8); Phosphatidylglycerophosphatase and protein-tyrosine phosphatase 1 (PTPMT1, Q8WUK0); Cardiolipin synthase (CRLS1, Q9UJA2); Glycerol-3-phosphate acyltransferase

Genes in the diagram
GPAM

Metabolites
CDP-DG(14:0/18:0); Coenzyme A; Cytidine monophosphate; Cytidine triphosphate; Dihydroxyacetone phosphate; Eicosatrienoyl-CoA; Glycerol 3-phosphate; Hydrogen Ion; NAD; NADH; Oleoyl-CoA; PG(16:0/16:0); Phosphate; Pyrophosphate; Water

Summary
Cardiolipin (CL) is an important component of the inner mitochondrial membrane where it constitutes about 20% of the total lipid composition. It is essential for the optimal function of numerous enzymes that are involved in mitochondrial energy metabolism (Wikipedia). Cardiolipin biosynthesis occurs mainly in the mitochondria, but there also exists an alternative synthesis route for CDP-diacylglycerol that takes place in the endoplasmic reticulum. This second route may supplement this pathway. All membrane-localized enzymes are coloured dark green in the image. First, dihydroxyacetone phosphate (or glycerone phosphate) from glycolysis is used by the cytosolic enzyme glycerol-3-phosphate dehydrogenase [NAD(+)] to synthesize sn-glycerol 3-phosphate. Second, the mitochondrial outer membrane enzyme glycerol-3-phosphate acyltransferase esterifies an acyl-group to the sn-1 position of sn-glycerol 3-phosphate to form 1-acyl-sn-glycerol 3-phosphate (lysophosphatidic acid or LPA). Third, the enzyme 1-acyl-sn-glycerol-3-phosphate acyltransferase converts LPA into phosphatidic acid (PA or 1,2-diacyl-sn-glycerol 3-phosphate) by esterifying an acyl-group to the sn-2 position of the glycerol backbone. PA is then transferred to the inner mitochondrial membrane to continue cardiolipin synthesis. Fourth, magnesium-dependent phosphatidate cytidylyltransferase catalyzes the conversion of PA into CDP-diacylglycerol. Fifth, CDP-diacylglycerol--glycerol-3-phosphate 3-phosphatidyltransferase synthesizes phosphatidylglycerophosphate (PGP). Sixth, phosphatidylglycerophosphatase and protein-tyrosine phosphatase dephosphorylates PGP to form phosphatidylglycerol (PG). Last, cardiolipin synthase catalyzes the synthesis of cardiolipin by transferring a phosphatidyl group from a second CDP-diacylglycerol to PG. It requires a divalent metal cation cofactor.

References
PMID 16678169, PMID 21173190, PMID 22409430, PMID 16460752, PMID 24549054, PMID 7772607, PMID 14702039, PMID 17974005